A KEGG organism pathway
Organism: Tenericutes bacterium MO-XQ (Prokaryotes > Bacteria > Mycoplasmatota > unclassified Tenericutes)
Genes are placed on KEGG's reference pathway by orthology. The organism may not use every step.

Interactions and regulation (reference wiring, genes placed by orthology):
- Key: -> activation, -| inhibition, => induced expression, =| repressed expression, --- binding, -+- dissociation, ..> indirect effect, -/- lost interaction, ... state change.
- Orthophosphate is linked to BK010_08730 [phoR]/BK010_08220 [phoR]/BK010_03555 [phoR] (relation type not given)
- BK010_08730 [phoR]/BK010_08220 [phoR]/BK010_03555 [phoR] -> BK010_08735 [phoB1]/BK010_08225 [phoB1] (phosphorylation)
- BK010_00090 [cssS] -> BK010_00085 [cssR] (phosphorylation)
- BK010_00085 [cssR] => BK010_08090 [degP]/BK010_01705 [degP]/BK010_08600 [degP]
- BK010_09695 [vanSB] -> BK010_09690 [vanRB] (phosphorylation)

Genes:
- BK010_08730: hypothetical protein [K07636; EC 2.7.13.3]
- BK010_08220: hypothetical protein [K07636; EC 2.7.13.3]
- BK010_03555: hypothetical protein [K07636; EC 2.7.13.3]
- BK010_08735: hypothetical protein [K07658]
- BK010_08225: hypothetical protein [K07658]
- BK010_08760: hypothetical protein [K02040]
- BK010_08250: hypothetical protein [K02040]
- BK010_00090: hypothetical protein [K07650; EC 2.7.13.3]
- BK010_00085: DNA-binding response regulator [K07770]
- BK010_08090: hypothetical protein [K04771; EC 3.4.21.107]
- BK010_01705: hypothetical protein [K04771; EC 3.4.21.107]
- BK010_08600: hypothetical protein [K04771; EC 3.4.21.107]
- BK010_00005: chromosomal replication initiator protein DnaA [K02313]
- BK010_09695: hypothetical protein [K18345; EC 2.7.13.3]
- BK010_09690: hypothetical protein [K18344]
- BK010_00825: hypothetical protein [K01910; EC 6.2.1.22]
- BK010_00840: citrate lyase acyl carrier protein [K01646]
- BK010_00835: hypothetical protein [K01644; EC 4.1.3.34]
- BK010_00830: citrate lyase subunit alpha [K01643; EC 2.8.3.10]
- BK010_00820: holo-ACP synthase CitX [K13927; EC 2.7.7.61, 2.4.2.52]
- BK010_04540: hypothetical protein [K00027; EC 1.1.1.38]
- BK010_04945: type I glutamate--ammonia ligase [K01915; EC 6.3.1.2]
- BK010_09815: branched-chain amino acid dehydrogenase [K01034; EC 2.8.3.8, 2.8.3.9]
- BK010_09810: succinyl-CoA--3-ketoacid-CoA transferase [K01035; EC 2.8.3.8, 2.8.3.9]
- BK010_09805: short-chain fatty acid transporter [K02106]
- BK010_05275: acetyl-CoA acetyltransferase [K00626; EC 2.3.1.9]
- BK010_09800: acetyl-CoA acetyltransferase [K00626; EC 2.3.1.9]
- BK010_02520: hypothetical protein [K02650]
- BK010_10375: hypothetical protein [K25307; EC 3.1.3.48]
- BK010_04025: hypothetical protein [K20974; EC 2.7.13.3]

The pathway described above: Two-component system - Tenericutes bacterium MO-XQ
KEGG pathway tbm02020
Class: Environmental Information Processing > Signal transduction

Two-component signal transduction systems enable bacteria to sense, respond, and adapt to changes in their environment or in their intracellular state. Each two-component system consists of a sensor protein-histidine kinase (HK) and a response regulator (RR). In the prototypical two-component pathway, the sensor HK phosphorylates its own conserved His residue in response to a signal(s) in the environment. Subsequently, the phosphoryl group of HK is transferred onto a specific Asp residue on the RR. The activated RR can then effect changes in cellular physiology, often by regulating gene expression. Two-component pathways thus often enable cells to sense and respond to stimuli by inducing changes in transcription.
